Path2Models BMID000000141726: Riboflavin metabolism
Organism: Bacteroides thetaiotaomicron (strain ATCC 29148 / DSM 2079 / NCTC 10582 / E50 / VPI-5482)
11 reactions and 11 genes.
The model assigns no subsystems; reactions are grouped by the KEGG pathway of their KEGG reaction, so a group may be only a fragment of its pathway. Arrows are two-way because the pipeline did not curate directions.

1. ATP:FMN adenylyltransferase (MNXR55426_i), EC 2.7.7.2
   H(+) + ATP + flavin mononucleotide <-> diphosphate(3-) + FAD  (intracellular)
   Genes: BT_2543 or MetaCyc_GJXV_2591_MONOMER
   KEGG R00161

2. GTP 7,8-8,9-dihydrolase (diphosphate-forming) (MNXR2835_i), EC 3.5.4.25
   3 H2O + GTP <-> 2 H(+) + diphosphate(3-) + formate + 2,5-diamino-4-hydroxy-6-(5-phosphonatoribosylamino)pyrimidine(3-)  (intracellular)
   Genes: BT_2416 or MetaCyc_GJXV_2458_MONOMER
   KEGG R00425

3. 2,5-Diamino-6-hydroxy-4-(5-phosphoribosylamino)-pyrimidine 2-aminohydrolase (MNXR1583_i), EC 3.5.4.26
   H(+) + H2O + 2,5-diamino-4-hydroxy-6-(5-phosphonatoribosylamino)pyrimidine(3-) <-> NH4(+) + 5-amino-6-(5-phospho-D-ribosylamino)uracil  (intracellular)
   Genes: BT_3728 or MetaCyc_GJXV_3794_MONOMER
   KEGG R03459

4. 5-amino-6-(5-phosphoribitylamino)uracil:NADP+ 1'-oxidoreductase (MNXR745_i), EC 1.1.1.193
   H(+) + 5-amino-6-(5-phospho-D-ribosylamino)uracil + NADPH <-> 5-amino-6-(5-phospho-D-ribitylamino)uracil + NADP(+)  (intracellular)
   Genes: BT_3728 or MetaCyc_GJXV_3794_MONOMER
   KEGG R03458

5. R07280 (MNXR4352_i), EC 3.1.3.-
   5-amino-6-(D-ribitylamino)uracil + phosphate <-> 5-amino-6-(5-phospho-D-ribitylamino)uracil + H2O  (intracellular)
   KEGG R07280

6. D-ribulose 5-phosphate formate-lyase (L-3,4-dihydroxybutan-2-one 4-phosphate-forming) (MNXR55201_i), EC 4.1.99.12
   H(+) + 1-deoxy-L-glycero-tetrulose 4-phosphate + formate <-> D-ribulose 5-phosphate(2-)  (intracellular)
   Genes: BT_2416 or MetaCyc_GJXV_2458_MONOMER
   KEGG R07281

7. ATP:riboflavin 5'-phosphotransferase (MNXR55877_i), EC 2.7.1.26
   H(+) + flavin mononucleotide + ADP <-> riboflavin + ATP  (intracellular)
   Genes: BT_2543 or MetaCyc_GJXV_2591_MONOMER
   KEGG R00549

8. 6,7-Dimethyl-8-(1-D-ribityl)lumazine:6,7-dimethyl-8-(1-D-ribityl)lumazine 2,3-butanediyltransferase (MNXR4584_i), EC 2.5.1.9
   H(+) + riboflavin + 5-amino-6-(D-ribitylamino)uracil <-> H(+) + 2 6,7-dimethyl-8-(1-D-ribityl)lumazine  (intracellular)
   Genes: BT_1317 or MetaCyc_GJXV_1344_MONOMER
   KEGG R00066

9. 5-amino-6-(D-ribitylamino)uracil butanedionetransferase (MNXR55878_i), EC 2.5.1.78, 2.5.1.9
   H(+) + 6,7-dimethyl-8-(1-D-ribityl)lumazine + 2 H2O + phosphate <-> H(+) + 1-deoxy-L-glycero-tetrulose 4-phosphate + 5-amino-6-(D-ribitylamino)uracil  (intracellular)
   Genes: BT_4253 or MetaCyc_GJXV_4333_MONOMER
   KEGG R04457

10. CTP:riboflavin 5'-phosphotransferase (MNXR57281_i), EC 2.7.1.161
   H(+) + CDP + flavin mononucleotide <-> riboflavin + CTP(3-)  (intracellular)
   Genes: BT_2543
   KEGG R08574

11. FMNH2:NAD+ oxidoreductase (MNXR55427_i), EC 1.5.1.-, 1.5.1.29, 1.5.1.39, 1.5.1.41, 1.5.1.42
   2 H(+) + NADH(2-) + flavin mononucleotide <-> FMNH2 + NAD(+)  (intracellular)
   Genes: MetaCyc_GJXV_2107_MONOMER
   KEGG R05705